Path2Models BMID000000140599: Benzoate degradation
Organism: Deinococcus geothermalis (strain DSM 11300)
16 reactions and 34 genes.
The model assigns no subsystems; reactions are grouped by the KEGG pathway of their KEGG reaction, so a group may be only a fragment of its pathway. Arrows are two-way because the pipeline did not curate directions.

- H2O + crotonoyl-CoA(4-) <=> (S)-3-hydroxybutanoyl-CoA(4-) in the intracellular. (S)-3-Hydroxybutanoyl-CoA hydro-lyase (EC 4.2.1.-, 4.2.1.116, 4.2.1.17, 4.2.1.55), encoded by Dgeo_2162 or Dgeo_1595 or MetaCyc_GHMU_145_MONOMER or MetaCyc_GHMU_1625_MONOMER or MetaCyc_GHMU_1829_MONOMER or MetaCyc_GHMU_1951_MONOMER.
- H(+) + acetoacetyl-CoA(4-) + NADPH <=> (S)-3-hydroxybutanoyl-CoA(4-) + NADP(+) in the intracellular. (S)-3-Hydroxybutanoyl-CoA:NADP+ oxidoreductase (EC 1.1.1.157, 1.1.1.35), encoded by Dgeo_1444 or Dgeo_0617 or Dgeo_0754.
- H2O + 3,4-dihydroxybenzoate + NADP(+) <=> H(+) + 4-hydroxybenzoate + dioxygen + NADPH in the intracellular. 4-hydroxybenzoate,NADPH:oxygen oxidoreductase (3-hydroxylating) (EC 1.14.13.2, 1.14.13.33), encoded by Dgeo_2382 or MetaCyc_GHMU_2505_MONOMER.
- H2O + 3,4-dihydroxybenzoate + NAD(+) <=> H(+) + NADH(2-) + 4-hydroxybenzoate + dioxygen in the intracellular. 4-hydroxybenzoate,NADH:oxygen oxidoreductase (3-hydroxylating) (EC 1.14.13.33), encoded by Dgeo_2382.
- H2O + 4-hydroxybenzoyl-CoA(4-) <=> H(+) + CoA + 4-hydroxybenzoate in the intracellular. 4-Hydroxybenzoyl-CoA hydrolase (EC 3.1.2.23), encoded by MetaCyc_GHMU_1726_MONOMER.
- H(+) + NADH(2-) + benzene + dioxygen <=> cis-1,2-dihydrobenzene-1,2-diol + NAD(+) in the intracellular. benzene,NADH:oxygene 1,2-oxidoreductase (EC 1.14.12.3), encoded by Dgeo_0455.
- H(+) + NADH(2-) + acetyl-CoA(4-) <=> CoA + acetaldehyde + NAD(+) in the intracellular. acetaldehyde:NAD+ oxidoreductase (CoA-acetylating) (EC 1.2.1.10), encoded by MetaCyc_GHMU_2706_MONOMER or MetaCyc_GHMU_2912_MONOMER or MetaCyc_GHMU_1142_MONOMER or MetaCyc_GHMU_1951_MONOMER.
- 2 H(+) + 3-carboxy-cis,cis-muconate(3-) <=> 3,4-dihydroxybenzoate + dioxygen in the intracellular. Protocatechuate:oxygen 3,4-oxidoreductase (decyclizing) (EC 1.13.11.3), encoded by Dgeo_2386 or Dgeo_2387 or MetaCyc_GHMU_2500_MONOMER or MetaCyc_GHMU_2501_MONOMER.
- H(+) + 2-Hydroxymuconate semialdehyde <=> H(+) + catechol + dioxygen in the intracellular. Catechol:oxygen 2,3-oxidoreductase (decyclizing) (EC 1.13.11.2), encoded by Dgeo_2419 or MetaCyc_GHMU_2468_MONOMER.
- H2O + 2,3-dihydroxybenzenesulfonate + dioxygen <=> 2 H(+) + (3E)-2-oxohex-3-enedioate + HSO(3)(-) in the intracellular. 2,3-dihydroxybenzenesulfonate 2,3-dioxygenase (EC 1.13.11.2), encoded by Dgeo_2419 or MetaCyc_GHMU_2468_MONOMER.
- H(+) + (3E)-2-oxohex-3-enedioate <=> CO(2) + 2-Hydroxy-2,4-pentadienoate in the intracellular. 4-Oxalocrotonate carboxy-lyase (EC 4.1.1.77), encoded by MetaCyc_GHMU_2467_MONOMER.
- H(+) + 2-(carboxylatomethyl)-5-oxo-2,5-dihydro-2-furoate(2-) <=> CO(2) + 5-oxo-4,5-dihydro-2-furylacetate in the intracellular. 4-Carboxymuconolactone carboxy-lyase (EC 4.1.1.44), encoded by Dgeo_0717 or Dgeo_2388 or MetaCyc_GHMU_739_MONOMER.
- H2O + 5-oxo-4,5-dihydro-2-furylacetate <=> H(+) + 3-oxoadipate in the intracellular. 4-carboxymethylbut-3-en-4-olide enol-lactonohydrolase (EC 3.1.1.24), encoded by Dgeo_2388 or MetaCyc_GHMU_2499_MONOMER.
- CoA + acetoacetyl-CoA(4-) <=> 2 acetyl-CoA(4-) in the intracellular. Acetyl-CoA:acetyl-CoA C-acetyltransferase (EC 2.3.1.16, 2.3.1.9), encoded by Dgeo_0755 or Dgeo_1305 or Dgeo_1441 or Dgeo_1883.
- CoA + 3-oxoadipyl-CoA(5-) <=> acetyl-CoA(4-) + succinyl-CoA(5-) in the intracellular. Succinyl-CoA:acetyl-CoA C-acyltransferase (EC 2.3.1.-, 2.3.1.16, 2.3.1.174), encoded by Dgeo_0618.
- H(+) + 3-carboxy-cis,cis-muconate(3-) <=> 2-(carboxylatomethyl)-5-oxo-2,5-dihydro-2-furoate(2-) in the intracellular. 2-Carboxy-2,5-dihydro-5-oxofuran-2-acetate lyase (decyclizing) (EC 5.5.1.2), encoded by Dgeo_2385 or MetaCyc_GHMU_2502_MONOMER.